iAF692-acetate (desmondlun/MOST): Methionine Metabolism
Organism: an organism or community that the file does not name
6 reactions.
The model file names no subsystems; reactions are grouped by the subsystem or pathway that their identifiers have in BiGG, VMH, KEGG or MetaCyc, so a group may be only a fragment of its pathway.

1. homoserine O-trans-acetylase, EC 2.3.1.31
   Acetyl-CoA + L-Homoserine ⇌ O-Acetyl-L-homoserine + CoA  (cytosol)

2. O-acetylhomoserine thiol -lyase, EC 2.5.1.49
   O-Acetyl-L-homoserine + Hydrogen sulfide → Acetate + H+ + L-Homocysteine  (cytosol)

3. methionine synthase, EC 2.1.1.13
   5-Methyltetrahydrofolate + L-Homocysteine → H+ + L-Methionine + 5 6 7 8-Tetrahydrofolate  (cytosol)

4. methionine adenosyltransferase, EC 2.5.1.6
   ATP + H2O + L-Methionine → S-Adenosyl-L-methionine + Phosphate + Diphosphate  (cytosol)

5. diphthine synthase, EC 2.1.1.98
   S-Adenosyl-L-methionine + 2- 3-Carboxy-3-aminopropyl -L-histidine → S-Adenosyl-L-homocysteine + 2- 3-Carboxy-3- methylammonio propyl -L-histidine + H+  (cytosol)

6. methionine g-lyase, EC 4.4.1.11
   H2O + L-Methionine → 2-Oxobutanoate + Methanethiol + Ammonium  (cytosol)